Pathway: Lipoic acid metabolism - Bifidobacterium animalis subsp. lactis V9
KEGG pathway blv00785
Organism: Bifidobacterium animalis subsp. lactis V9 (Prokaryotes > Bacteria > Actinomycetota > Bifidobacterium)
The steps and any description are KEGG's general ones. This genome's genes are matched to them by orthology.
Class: Metabolism > Metabolism of cofactors and vitamins

Reactions:
  Enzyme N6-(dihydrolipoyl)lysine <=> Enzyme N6-(lipoyl)lysine. Enzyme N6-(dihydrolipoyl)lysine + NAD+ <=> Enzyme N6-(lipoyl)lysine + NADH + H+ (R07618, EC 1.8.1.4). Catalysed by dihydrolipoyl dehydrogenase: BalV_0677.
  Dihydrolipoylprotein <=> Lipoylprotein. Dihydrolipoylprotein + NAD+ <=> Lipoylprotein + NADH + H+ (R03815, EC 1.8.1.4). Catalysed by dihydrolipoyl dehydrogenase: BalV_0677.
  (R)-Lipoate => Lipoyl-AMP. ATP + (R)-Lipoate <=> Diphosphate + Lipoyl-AMP (R07770, EC 6.3.1.20). Catalysed by lipoate---protein ligase: BalV_1316.
  Octanoic acid => [Lipoyl-carrier protein E2]-N6-octanoyl-L-lysine. ATP + Octanoic acid + Lipoyl-carrier protein E2 <=> [Lipoyl-carrier protein E2]-N6-octanoyl-L-lysine + AMP + Diphosphate (R12429, EC 6.3.1.20). Catalysed by lipoate---protein ligase: BalV_1316.
  (R)-Lipoate => Lipoylprotein. ATP + (R)-Lipoate + Glycine cleavage system H <=> Lipoylprotein + AMP + Diphosphate (R12433, EC 6.3.1.20). Catalysed by lipoate---protein ligase: BalV_1316.
  Dihydrolipoate => Dihydrolipoyl-AMP. ATP + Dihydrolipoate <=> Dihydrolipoyl-AMP + Diphosphate (R12434). Catalysed by lipoate---protein ligase: BalV_1316.
  (R)-Lipoate => Enzyme N6-(lipoyl)lysine. ATP + (R)-Lipoate + Lipoyl-carrier protein E2 <=> Enzyme N6-(lipoyl)lysine + AMP + Diphosphate (R12449, EC 6.3.1.20). Catalysed by lipoate---protein ligase: BalV_1316.

Other genes on the map:
  BalV_1322: glycine cleavage system H protein [K02437]
